One subsystem of Physcomitrella_patens_SEED_model (dengxiao01/model_contorl), a genome-scale metabolic model of Physcomitrium patens: 6 reactions.
The model file names no subsystems; reactions are grouped by the subsystem or pathway that their identifiers have in BiGG, VMH, KEGG or MetaCyc, so a group may be only a fragment of its pathway.

1. EX_pyr_e
   Pyruvate [stroma_0] <-> Pyruvate [cytosol_0]
   Genes: unknown gene

2. EX_pyr_e
   Pyruvate [mitochondria_0] <-> Pyruvate [cytosol_0]
   Genes: unknown gene

3. EX_pyr_e
   Pyruvate [peroxisome_0] <-> Pyruvate [cytosol_0]
   Genes: unknown gene

4. EX_mal_L_e
   L-Malate [stroma_0] <-> L-Malate [cytosol_0]
   Genes: unknown gene

5. EX_mal_L_e
   L-Malate [mitochondria_0] <-> L-Malate [cytosol_0]
   Genes: unknown gene

6. EX_mal_L_e
   L-Malate [peroxisome_0] <-> L-Malate [cytosol_0]
   Genes: unknown gene

Subsystem: C4 photosynthetic carbon assimilation cycle, NADP-ME type